Path2Models BMID000000142408: Taurine and hypotaurine metabolism
Organism: Staphylococcus aureus (strain JKD6159)
5 reactions and 8 genes.
The model assigns no subsystems; reactions are grouped by the KEGG pathway of their KEGG reaction, so a group may be only a fragment of its pathway. Arrows are two-way because the pipeline did not curate directions.

1. L-Alanine:NAD+ oxidoreductase (deaminating) (MNXR621_i), EC 1.4.1.1
   H2O + L-alanine zwitterion + NAD(+) <=> H(+) + NADH(2-) + NH4(+) + pyruvate  (intracellular)
   Genes: SAA6159_01304 or SAA6159_01633

2. L-glutamate:NAD+ oxidoreductase (deaminating) (MNXR32818_i), EC 1.4.1.2, 1.4.1.3, 1.4.1.4
   H2O + NAD(+) + L-glutamate <=> H(+) + NADH(2-) + NH4(+) + 2-oxoglutarate  (intracellular)
   Genes: SAA6159_00817 or SAA6159_00421 or SAA6159_00422

3. acetyl-CoA:phosphate acetyltransferase (MNXR4502_i), EC 2.3.1.8
   CoA + acetyl phosphate(2-) <=> acetyl-CoA(4-) + phosphate  (intracellular)
   Genes: SAA6159_00541

4. (5-L-glutamyl)-peptide:taurine 5-glutamyltransferase (MNXR59275_i), EC 2.3.2.2
   taurine + (5-L-Glutamyl)-peptide <=> a peptide + 5-Glutamyl-taurine  (intracellular)
   Genes: SAA6159_00184

5. ATP:acetate phosphotransferase (MNXR390_i), EC 2.7.2.1, 2.7.2.15
   acetyl phosphate(2-) + ADP <=> acetate + ATP  (intracellular)
   Genes: SAA6159_01635